One subsystem of AGORA2 Helicobacter pylori GAM252Bi, a genome-scale metabolic model of Helicobacter pylori GAM252Bi, version 2.01: 5 reactions and 5 genes.
Reactions are grouped by the subsystem they have in other AGORA2 strains.

- 4-Aminobutanal + H2O + NAD+ → 4-Aminobutanoate + 2 H+ + NADH in the cytoplasm. Aminobutyraldehyde Dehydrogenase (EC 1.2.1.-, 1.2.1.19, 1.2.1.3), encoded by WP_001950236.1 or HMPREF1413_RS09625 or WP_001949375.1.
- 4-Aminobutanal + H2O + NADP+ ⇌ 4-Aminobutanoate + 2 H+ + NADPH in the cytoplasm. 4-Aminobutyraldehyde:nad[c]+ oxidoreductase (EC 1.2.1.3), encoded by WP_001950236.1.
- L-aspartate + H+ → beta-alanine + CO2 in the cytoplasm. Aspartate 1-Decarboxylase (EC 4.1.1.11, 4.1.1.15), encoded by 1159041.3.1487.peg.
- Anserine + H2O ⇌ 3-Methylhistidine + beta-alanine in the cytoplasm. beta-Alanyl-N(pai)-methyl-L-histidine hydrolase, encoded by HMPREF1413_RS06685.
- beta-Aminopropion aldehyde + H2O + NAD+ → beta-alanine + 2 H+ + NADH in the cytoplasm. Beta-Aminopropion Aldehyde:NAD+ Oxidoreductase, encoded by WP_001950236.1.

Subsystem: Beta-alanine metabolism